The Consensus Genome-Scale Metabolic Model of Yeast (hongzhonglu/digital_cell_course): One carbon pool by folate
Organism: Saccharomyces cerevisiae S288C
7 reactions and 4 genes.

- 5,10-methylenetetrahydrofolate + H+ + NADPH -> 5-methyltetrahydrofolate + NADP(+) in the cytoplasm. 5,10-methylenetetrahydrofolate reductase (NADPH) (EC 1.5.1.20), encoded by MET13 or MET12. PMID 21623372. model.S(601,63) curated (PR #222)
- 5,10-methylenetetrahydrofolate + NADP(+) <-> 5,10-methenyl-THF + NADPH in the cytoplasm. methylenetetrahydrofolate dehydrogenase (NADP) (EC 1.5.1.5, 3.5.4.9, 6.3.4.3), encoded by ADE3.
- 5,10-methenyl-THF + H2O <-> 10-formyl-THF + H+ in the cytoplasm. methenyltetrahydrofolate cyclohydrolase (EC 1.5.1.5, 3.5.4.9, 6.3.4.3), encoded by ADE3.
- ATP + formate + THF <-> 10-formyl-THF + ADP + phosphate in the cytoplasm. formate-tetrahydrofolate ligase (EC 1.5.1.5, 3.5.4.9, 6.3.4.3), encoded by ADE3. PMID 10871621, 1916088, 8852837.
- ATP + formate + THF <-> 10-formyl-THF + ADP + phosphate in the mitochondrion. formate-tetrahydrofolate ligase (EC 1.5.1.5, 3.5.4.9, 6.3.4.3), encoded by MIS1. PMID 10871621, 1916088, 8852837.
- 5,10-methenyl-THF + H2O <-> 10-formyl-THF + H+ in the mitochondrion. methenyltetrahydrifikate cyclohydrolase (EC 1.5.1.5, 3.5.4.9, 6.3.4.3), encoded by MIS1.
- 5,10-methylenetetrahydrofolate + NADP(+) <-> 5,10-methenyl-THF + NADPH in the mitochondrion. methylenetetrahydrofolate dehydrogenase (NADP) (EC 1.5.1.5, 3.5.4.9, 6.3.4.3), encoded by MIS1. PMID 10871621, 1916088, 8852837.

Genes: MET13, MET12, ADE3, MIS1